SRR9222239.asm1 (Gibbons-Lab/2021_microbiome_course_data): Transport, Outer Membrane Porin
Organism: an organism or community that the file does not name
60 reactions and 1 gene.
The model file names no subsystems; reactions are grouped by the subsystem or pathway that their identifiers have in BiGG, VMH, KEGG or MetaCyc, so a group may be only a fragment of its pathway.

1. 23cAMP transport via diffusion (extracellular to periplasm)
   2',3'-Cyclic AMP [extracellular space] ⇌ 2',3'-Cyclic AMP [periplasm]

2. 23cCMP transport via diffusion (extracellular to periplasm)
   2',3'-Cyclic CMP [extracellular space] ⇌ 2',3'-Cyclic CMP [periplasm]

3. 23cGMP transport via diffusion (extracellular to periplasm)
   2',3'-Cyclic GMP [extracellular space] ⇌ 2',3'-Cyclic GMP [periplasm]

4. 23cUMP transport via diffusion (extracellular to periplasm)
   2',3'-Cyclic UMP [extracellular space] ⇌ 2',3'-Cyclic UMP [periplasm]

5. Meso-2,6-Diaminoheptanedioate transport via diffusion (extracellular to periplasm)
   Meso-2,6-Diaminoheptanedioate [extracellular space] ⇌ Meso-2,6-Diaminoheptanedioate [periplasm]

6. N-Acetyl-D-glucosamine transport via diffusion (extracellular to periplasm)
   N-Acetyl-D-glucosamine [extracellular space] ⇌ N-Acetyl-D-glucosamine [periplasm]

7. N-acetyl-D-mannosamine transport via diffusion (extracellular to periplasm)
   N-Acetyl-D-mannosamine [extracellular space] ⇌ N-Acetyl-D-mannosamine [periplasm]

8. Adenine transport via diffusion (extracellular to periplasm)
   Adenine [extracellular space] ⇌ Adenine [periplasm]

9. L-alanine transport via diffusion (extracellular to periplasm)
   L-Alanine [extracellular space] ⇌ L-Alanine [periplasm]

10. GlcNAc-anhMurNAc transport via diffusion (extracellular to periplasm)
   N-Acetyl-D-glucosamine(anhydrous)N-Acetylmuramic acid [extracellular space] ⇌ N-Acetyl-D-glucosamine(anhydrous)N-Acetylmuramic acid [periplasm]

11. Arbutin transport via diffusion (extracellular to periplasm)
   Arbutin [extracellular space] → Arbutin [periplasm]

12. L-arabinose transport via diffusion (extracellular to periplasm)
   L-Arabinose [extracellular space] ⇌ L-Arabinose [periplasm]

13. L-arginine transport via diffusion (extracellular to periplasm)
   L-Arginine [extracellular space] ⇌ L-Arginine [periplasm]

14. Beta-alanine transport via diffusion (extracellular to periplasm)
   Beta-Alanine [extracellular space] ⇌ Beta-Alanine [periplasm]

15. Calcium (Ca+2) transport via diffusion (extracellular to periplasm), EC 3.6.3.8
   Calcium [extracellular space] ⇌ Calcium [periplasm]

16. Cadmium (Cd+2) transport via diffusion (extracellular to periplasm)
   Cadmium [extracellular space] ⇌ Cadmium [periplasm]

17. Choline transport via diffusion (extracellular to periplasm)
   Choline [extracellular space] ⇌ Choline [periplasm]

18. Chitobiose transport via diffusion (extracellular to periplasm)
   N,N'-diacetylchitobiose [extracellular space] ⇌ N,N'-diacetylchitobiose [periplasm]

19. CO2 transport via diffusion (extracellular to periplasm)
   CO2 [extracellular space] ⇌ CO2 [periplasm]
   Genes: none (spontaneous)

20. Cytidine transport via diffusion (extracellular to periplasm)
   Cytidine [extracellular space] ⇌ Cytidine [periplasm]

21. D-serine transport via diffusion (extracellular to periplasm)
   D-Serine [extracellular space] ⇌ D-Serine [periplasm]

22. Iron (II) transport via diffusion (extracellular to periplasm)
   Fe2+ [extracellular space] ⇌ Fe2+ [periplasm]

23. Formamide transport via diffusion extracellular to periplasm
   Formamide [extracellular space] ⇌ Formamide [periplasm]

24. D-glucosamine transport via diffusion (extracellular to periplasm)
   D-Glucosamine [extracellular space] ⇌ D-Glucosamine [periplasm]

25. L-glutamine transport via diffusion (extracellular to periplasm)
   L-Glutamine [extracellular space] ⇌ L-Glutamine [periplasm]

26. Glycine betaine transport via diffusion (extracellular to periplasm)
   Glycine betaine [extracellular space] ⇌ Glycine betaine [periplasm]

27. Guanosine transport via diffusion (extracellular to periplasm)
   Guanosine [extracellular space] ⇌ Guanosine [periplasm]

28. H2O transport via diffusion (extracellular to periplasm)
   H2O [extracellular space] ⇌ H2O [periplasm]
   Genes: none (spontaneous)

29. L-histidine transport via diffusion (extracellular to periplasm)
   L-Histidine [extracellular space] ⇌ L-Histidine [periplasm]

30. L-isoleucine transport via diffusion (extracellular to periplasm)
   L-Isoleucine [extracellular space] ⇌ L-Isoleucine [periplasm]

31. L-lysine transport via diffusion (extracellular to periplasm)
   L-Lysine [extracellular space] ⇌ L-Lysine [periplasm]

32. D-Malate transport via diffusion (extracellular to periplasm)
   D-Malate [extracellular space] ⇌ D-Malate [periplasm]

33. Malate transport via diffusion (extracellular to periplasm)
   L-Malate [extracellular space] ⇌ L-Malate [periplasm]

34. D-mannose transport via diffusion (extracellular to periplasm)
   D-Mannose [extracellular space] ⇌ D-Mannose [periplasm]

35. Methanol transport via diffusion (extracellular to periplasm)
   Methanol [extracellular space] ⇌ Methanol [periplasm]
   Genes: none (spontaneous)

36. L-methionine transport via diffusion (extracellular to periplasm)
   L-Methionine [extracellular space] ⇌ L-Methionine [periplasm]

37. Magnesium (Mg+2) transport via diffusion (extracellular to periplasm)
   Magnesium [extracellular space] ⇌ Magnesium [periplasm]

38. S-methyl-L-methionine transport via diffusion (extracellular to periplasm)
   S-Methyl-L-methionine [extracellular space] ⇌ S-Methyl-L-methionine [periplasm]

39. Manganese (Mn+2) transport via diffusion (extracellular to periplasm)
   Manganese [extracellular space] ⇌ Manganese [periplasm]

40. Ammonia transport via diffusion (extracellular to periplasm)
   Ammonium [extracellular space] ⇌ Ammonium [periplasm]
   Genes: none (spontaneous)

41. Oxygen transport via diffusion (extracellular to periplasm)
   O2 [extracellular space] ⇌ O2 [periplasm]
   Genes: none (spontaneous)

42. Phenethylacetaldehyde transport via diffusion (extracellular to periplasm)
   Phenylacetaldehyde [extracellular space] ⇌ Phenylacetaldehyde [periplasm]

43. Phenethylamine transport via diffusion (extracellular to periplasm)
   Phenethylamine [extracellular space] ⇌ Phenethylamine [periplasm]

44. L-phenylalanine transport via diffusion (extracellular to periplasm)
   L-Phenylalanine [extracellular space] ⇌ L-Phenylalanine [periplasm]

45. Putrescine transport via diffusion (extracellular to periplasm)
   Putrescine [extracellular space] ⇌ Putrescine [periplasm]

46. Raffinose transport transport via diffusion extracellular to periplasm
   Raffinose [extracellular space] ⇌ Raffinose [periplasm]

47. Ribose transport via diffusion (extracellular to periplasm)
   D-Ribose [extracellular space] ⇌ D-Ribose [periplasm]

48. L-serine transport via diffusion (extracellular to periplasm)
   L-Serine [extracellular space] ⇌ L-Serine [periplasm]

49. Sulfite transport via diffusion (extracellular to periplasm)
   Sulfite [extracellular space] ⇌ Sulfite [periplasm]

50. Sulfate transport via diffusion (extracellular to periplasm)
   Sulfate [extracellular space] ⇌ Sulfate [periplasm]
   Genes: k141_22_5

51. Sucrose transport transport via diffusion (extracellular to periplasm)
   Sucrose [extracellular space] ⇌ Sucrose [periplasm]

52. D Tagatose transport via diffusion extracellular to periplasm
   D-Tagatose [extracellular space] ⇌ D-Tagatose [periplasm]

53. Tetrathionate transport via diffusion extracellular to periplasm
   Tetrathionate [extracellular space] ⇌ Tetrathionate [periplasm]

54. L-threonine transport via diffusion (extracellular to periplasm)
   L-Threonine [extracellular space] ⇌ L-Threonine [periplasm]

55. Trehalose transport via diffusion (extracellular to periplasm)
   Trehalose [extracellular space] ⇌ Trehalose [periplasm]

56. L-tryptophan transport via diffusion (extracellular to periplasm)
   L-Tryptophan [extracellular space] ⇌ L-Tryptophan [periplasm]

57. L-tyrosine transport via diffusion (extracellular to periplasm)
   L-Tyrosine [extracellular space] ⇌ L-Tyrosine [periplasm]

58. UDPgalactose transport via diffusion (extracellular to periplasm)
   UDPgalactose [extracellular space] ⇌ UDPgalactose [periplasm]

59. Uric acid transport
   Urate [extracellular space] ⇌ Urate [periplasm]

60. L-valine transport via diffusion (extracellular to periplasm)
   L-Valine [extracellular space] ⇌ L-Valine [periplasm]